Biosynthesis of cofactors - Actinomyces howellii
KEGG pathway ahw01240
Organism: Actinomyces howellii (Prokaryotes > Bacteria > Actinomycetota > Actinomyces)
The steps and any description are KEGG's general ones. This genome's genes are matched to them by orthology.
Class: Pathway map

Pyrimidine ribonucleotide biosynthesis, UMP => UDP/UTP,CDP/CTP (module M00052, complete in this genome):
1) UMP <=> UDP. ATP + UMP <=> ADP + UDP (R00158, EC 2.7.4.22). Catalysed by uridylate kinase: pyrH (NCTC11636_00777).
2) UDP <=> UTP. ATP + UDP <=> ADP + UTP (R00156, EC 2.7.4.6). Catalysed by nucleoside-diphosphate kinase: ndkA (NCTC11636_00817).
3) UTP => CTP. ATP + UTP + Ammonia <=> ADP + Orthophosphate + CTP (R00571, EC 6.3.4.2). Catalysed by CTP synthase: pyrG (NCTC11636_00644). Alternatively: ATP + UTP + L-Glutamine + H2O <=> ADP + Orthophosphate + CTP + L-Glutamate (R00573, EC 6.3.4.2). Catalysed by CTP synthase: pyrG.
4) CTP <=> CDP. ATP + CDP <=> ADP + CTP (R00570, EC 2.7.4.6). Catalysed by nucleoside-diphosphate kinase: ndkA.

Coenzyme A biosynthesis, pantothenate => CoA (module M00120, complete in this genome):
1) Pantothenate => D-4'-Phosphopantothenate. ATP + Pantothenate <=> ADP + D-4'-Phosphopantothenate (R03018, EC 2.7.1.33). Catalysed by type I pantothenate kinase: coaA_1 (NCTC11636_01080).
2) D-4'-Phosphopantothenate => (R)-4'-Phosphopantothenoyl-L-cysteine. CTP + D-4'-Phosphopantothenate + L-Cysteine <=> CMP + Diphosphate + (R)-4'-Phosphopantothenoyl-L-cysteine (R04231, EC 6.3.2.5). Catalysed by phosphopantothenoylcysteine decarboxylase / phosphopantothenate---cysteine ligase: coaBC (NCTC11636_00323).
3) (R)-4'-Phosphopantothenoyl-L-cysteine => Pantetheine 4'-phosphate. (R)-4'-Phosphopantothenoyl-L-cysteine <=> Pantetheine 4'-phosphate + CO2 (R03269, EC 4.1.1.36). Catalysed by phosphopantothenoylcysteine decarboxylase / phosphopantothenate---cysteine ligase: coaBC.
4) Pantetheine 4'-phosphate => Dephospho-CoA. ATP + Pantetheine 4'-phosphate <=> Diphosphate + Dephospho-CoA (R03035, EC 2.7.7.3). Catalysed by pantetheine-phosphate adenylyltransferase: coaD (NCTC11636_00105).
5) Dephospho-CoA => CoA. ATP + Dephospho-CoA <=> ADP + CoA (R00130, EC 2.7.1.24). Catalysed by dephospho-CoA kinase: coaE (NCTC11636_00442).

Adenine ribonucleotide biosynthesis, IMP => ADP,ATP (module M00049, complete in this genome):
1) IMP => N6-(1,2-Dicarboxyethyl)-AMP. GTP + IMP + L-Aspartate <=> GDP + Orthophosphate + N6-(1,2-Dicarboxyethyl)-AMP (R01135, EC 6.3.4.4). Catalysed by adenylosuccinate synthase: purA (NCTC11636_01434).
2) N6-(1,2-Dicarboxyethyl)-AMP => AMP. N6-(1,2-Dicarboxyethyl)-AMP <=> Fumarate + AMP (R01083, EC 4.3.2.2). Catalysed by adenylosuccinate lyase: purB (NCTC11636_01625).
3) AMP => ADP. ATP + AMP <=> 2 ADP (R00127, EC 2.7.4.3). Catalysed by adenylate kinase: adk (NCTC11636_01097).
4) ADP => ATP. ATP + NDP <=> ADP + Nucleoside triphosphate (R00331, EC 2.7.4.6). Catalysed by nucleoside-diphosphate kinase: ndkA.

C1-unit interconversion, prokaryotes (module M00140, complete in this genome):
1) Tetrahydrofolate => 5,10-Methylenetetrahydrofolate. 5,10-Methylenetetrahydrofolate + Glycine + H2O <=> Tetrahydrofolate + L-Serine (R00945, EC 2.1.2.1). Catalysed by glycine hydroxymethyltransferase: glyA1 (NCTC11636_00960).
2) 5,10-Methylenetetrahydrofolate <=> 5,10-Methenyltetrahydrofolate. 5,10-Methylenetetrahydrofolate + NADP+ <=> 5,10-Methenyltetrahydrofolate + NADPH (R01220, EC 1.5.1.5). Catalysed by methylenetetrahydrofolate dehydrogenase (NADP+) / methenyltetrahydrofolate cyclohydrolase: folD (NCTC11636_00959).
3) 5,10-Methenyltetrahydrofolate <=> 10-Formyltetrahydrofolate. 5,10-Methenyltetrahydrofolate + H2O <=> 10-Formyltetrahydrofolate + H+ (R01655, EC 3.5.4.9). Catalysed by methylenetetrahydrofolate dehydrogenase (NADP+) / methenyltetrahydrofolate cyclohydrolase: folD.
4) 10-Formyltetrahydrofolate => Tetrahydrofolate. Tetrahydrofolate + Formate + ATP <=> ADP + Orthophosphate + 10-Formyltetrahydrofolate (R00943, EC 6.3.4.3). Catalysed by formate--tetrahydrofolate ligase: fhs (NCTC11636_00061).

Lipoic acid biosynthesis, plants and bacteria, octanoyl-ACP => dihydrolipoyl-E2/H (module M00881, complete in this genome):
1) Octanoyl-[acp] => [Lipoyl-carrier protein E2]-N6-octanoyl-L-lysine. Octanoyl-[acp] + Lipoyl-carrier protein E2 <=> [Lipoyl-carrier protein E2]-N6-octanoyl-L-lysine + Acyl-carrier protein (R12427, EC 2.3.1.181). Catalysed by lipoyl(octanoyl) transferase: lipB (NCTC11636_00236).
2) [Lipoyl-carrier protein E2]-N6-octanoyl-L-lysine => Enzyme N6-(dihydrolipoyl)lysine. [Lipoyl-carrier protein E2]-N6-octanoyl-L-lysine + [Fe-S] cluster scaffold protein carrying a [4Fe-4S]2+ cluster + 2 S-Adenosyl-L-methionine + 2 Reduced [2Fe-2S] ferredoxin + 8 H+ <=> Enzyme N6-(dihydrolipoyl)lysine + [Fe-S] cluster scaffold protein + 2 Hydrogen sulfide + 4 Fe2+ + 2 L-Methionine + 2 5'-Deoxyadenosine + 2 Oxidized [2Fe-2S] ferredoxin (R12423, EC 2.8.1.8). Catalysed by lipoyl synthase: lipA (NCTC11636_00235).
3) From the substrate of step 1: Octanoyl-[acp] => [Glycine cleavage system H]-N6-octanoyl-L-lysine. Octanoyl-[acp] + Glycine cleavage system H <=> [Glycine cleavage system H]-N6-octanoyl-L-lysine + Acyl-carrier protein (R12428, EC 2.3.1.181). Catalysed by lipoyl(octanoyl) transferase: lipB.
4) [Glycine cleavage system H]-N6-octanoyl-L-lysine => Dihydrolipoylprotein. [Glycine cleavage system H]-N6-octanoyl-L-lysine + [Fe-S] cluster scaffold protein carrying a [4Fe-4S]2+ cluster + 2 S-Adenosyl-L-methionine + 2 Reduced [2Fe-2S] ferredoxin + 8 H+ <=> Dihydrolipoylprotein + [Fe-S] cluster scaffold protein + 2 Hydrogen sulfide + 4 Fe2+ + 2 L-Methionine + 2 5'-Deoxyadenosine + 2 Oxidized [2Fe-2S] ferredoxin (R12424, EC 2.8.1.8). Catalysed by lipoyl synthase: lipA.

Heme biosynthesis, plants and bacteria, glutamate => heme (module M00121, partly present):
1) L-Glutamate => L-Glutamyl-tRNA(Glu). tRNA(Glu) + L-Glutamate + ATP <=> L-Glutamyl-tRNA(Glu) + Diphosphate + AMP (R05578, EC 6.1.1.17). Catalysed by glutamyl-tRNA synthetase: gltX (NCTC11636_00042).
2) L-Glutamyl-tRNA(Glu) => (S)-4-Amino-5-oxopentanoate. L-Glutamyl-tRNA(Glu) + NADPH + H+ <=> (S)-4-Amino-5-oxopentanoate + tRNA(Glu) + NADP+ (R04109, EC 1.2.1.70). Catalysed by glutamyl-tRNA reductase: hemA (NCTC11636_01884).
3) (S)-4-Amino-5-oxopentanoate => 5-Aminolevulinate. 5-Aminolevulinate <=> (S)-4-Amino-5-oxopentanoate (R02272, EC 5.4.3.8). Catalysed by glutamate-1-semialdehyde 2,1-aminomutase: hemL (NCTC11636_01878).
4) 5-Aminolevulinate => Porphobilinogen. 2 5-Aminolevulinate <=> Porphobilinogen + 2 H2O (R00036, EC 4.2.1.24). Catalysed by porphobilinogen synthase: hemB (NCTC11636_01879).
5) Porphobilinogen => Hydroxymethylbilane. 4 Porphobilinogen + H2O <=> Hydroxymethylbilane + 4 Ammonia (R00084, EC 2.5.1.61). Catalysed by hydroxymethylbilane synthase: hemC (NCTC11636_01881).
6) Hydroxymethylbilane => Uroporphyrinogen III. Hydroxymethylbilane <=> Uroporphyrinogen III + H2O (R03165, EC 4.2.1.75). Catalysed by uroporphyrinogen-III synthase: NCTC11636_01880.
7) Uroporphyrinogen III => Coproporphyrinogen III. Uroporphyrinogen III <=> Coproporphyrinogen III + 4 CO2 (R03197, EC 4.1.1.37). Catalysed by uroporphyrinogen decarboxylase: hemE (NCTC11636_01883).
8) Coproporphyrinogen III => Protoporphyrinogen IX. Reaction R03220 or R06895. No gene is listed for this step.
9) Protoporphyrinogen IX => Protoporphyrin. Protoporphyrinogen IX + 3 Oxygen <=> Protoporphyrin + 3 Hydrogen peroxide (R03222, EC 1.3.3.4). Catalysed by protoporphyrinogen/coproporphyrinogen III oxidase: hemY (NCTC11636_01882). Alternatively: Protoporphyrinogen IX + 3 Quinone <=> Protoporphyrin + 3 Hydroquinone (R09489, EC 1.3.5.3). Catalysed by menaquinone-dependent protoporphyrinogen oxidase: NCTC11636_00672.
10) Protoporphyrin => Heme. Protoporphyrin + Fe2+ <=> Heme + 2 H+ (R00310, EC 4.98.1.1). Catalysed by protoporphyrin/coproporphyrin ferrochelatase: hemH_1 (NCTC11636_00603), hemH_2 (NCTC11636_01885).

Heme biosynthesis, bacteria, glutamyl-tRNA => coproporphyrin III => heme (module M00926, partly present):
1) L-Glutamyl-tRNA(Glu) => (S)-4-Amino-5-oxopentanoate. Reaction R04109 (hemA), as in step 2 of module M00121.
2) (S)-4-Amino-5-oxopentanoate => 5-Aminolevulinate. Reaction R02272 (hemL), as in step 3 of module M00121.
3) 5-Aminolevulinate => Porphobilinogen. Reaction R00036 (hemB), as in step 4 of module M00121.
4) Porphobilinogen => Hydroxymethylbilane. Reaction R00084 (hemC), as in step 5 of module M00121.
5) Hydroxymethylbilane => Uroporphyrinogen III. Reaction R03165 (NCTC11636_01880), as in step 6 of module M00121.
6) Uroporphyrinogen III => Coproporphyrinogen III. Reaction R03197 (hemE), as in step 7 of module M00121.
7) Coproporphyrinogen III => Coproporphyrin III. Coproporphyrinogen III + 3 Oxygen <=> Coproporphyrin III + 3 Hydrogen peroxide (R04178, EC 1.3.3.15). Catalysed by protoporphyrinogen/coproporphyrinogen III oxidase: hemY.
8) Coproporphyrin III => Fe-coproporphyrin III. Fe-coproporphyrin III + 2 H+ <=> Coproporphyrin III + Fe2+ (R11329, EC 4.99.1.9). Catalysed by protoporphyrin/coproporphyrin ferrochelatase: hemH_1, hemH_2.
9) Fe-coproporphyrin III => Heme. Reaction R11522. No gene is listed for this step.

Menaquinone biosynthesis, chorismate (+ polyprenyl-PP) => menaquinol (module M00116, partly present):
1) Chorismate <=> Isochorismate (R01717, EC 5.4.4.2). Catalysed by menaquinone-specific isochorismate synthase: entC (NCTC11636_02292).
2) Isochorismate => 2-Succinyl-5-enolpyruvyl-6-hydroxy-3-cyclohexene-1-carboxylate. Isochorismate + 2-Oxoglutarate <=> 2-Succinyl-5-enolpyruvyl-6-hydroxy-3-cyclohexene-1-carboxylate + CO2 (R08165, EC 2.2.1.9). Catalysed by 2-succinyl-5-enolpyruvyl-6-hydroxy-3-cyclohexene-1-carboxylate synthase: menD (NCTC11636_02290).
3) 2-Succinyl-5-enolpyruvyl-6-hydroxy-3-cyclohexene-1-carboxylate => (1R,6R)-6-Hydroxy-2-succinylcyclohexa-2,4-diene-1-carboxylate. Reaction R08166. No gene is listed for this step.
4) (1R,6R)-6-Hydroxy-2-succinylcyclohexa-2,4-diene-1-carboxylate => 2-Succinylbenzoate. 2-Succinylbenzoate + H2O <=> (1R,6R)-6-Hydroxy-2-succinylcyclohexa-2,4-diene-1-carboxylate (R04031, EC 4.2.1.113). Catalysed by o-succinylbenzoate synthase: ykfB (NCTC11636_02289).
5) 2-Succinylbenzoate => 2-Succinylbenzoyl-CoA. ATP + 2-Succinylbenzoate + CoA <=> AMP + Diphosphate + 2-Succinylbenzoyl-CoA (R04030, EC 6.2.1.26). Catalysed by o-succinylbenzoate---CoA ligase: NCTC11636_02283.
6) 2-Succinylbenzoyl-CoA => 1,4-Dihydroxy-2-naphthoyl-CoA. 2-Succinylbenzoyl-CoA <=> 1,4-Dihydroxy-2-naphthoyl-CoA + H2O (R07263, EC 4.1.3.36). Catalysed by naphthoate synthase: menB (NCTC11636_02288).
7) 1,4-Dihydroxy-2-naphthoyl-CoA => 1,4-Dihydroxy-2-naphthoate. Reaction R07262. No gene is listed for this step.
8) 1,4-Dihydroxy-2-naphthoate + all-trans-Polyprenyl diphosphate => Demethylmenaquinol. all-trans-Polyprenyl diphosphate + 1,4-Dihydroxy-2-naphthoate <=> Demethylmenaquinol + Diphosphate + CO2 (R10757, EC 2.5.1.74). Catalysed by 1,4-dihydroxy-2-naphthoate polyprenyltransferase: menA (NCTC11636_02284).
9) Demethylmenaquinol => Menaquinol. Demethylmenaquinol + S-Adenosyl-L-methionine <=> Menaquinol + S-Adenosyl-L-homocysteine (R09736, EC 2.1.1.163). Catalysed by demethylmenaquinone methyltransferase / 2-methoxy-6-polyprenyl-1,4-benzoquinol methylase: ubiE_2 (NCTC11636_02293).

De novo pyrimidine biosynthesis, glutamine (+ PRPP) => UMP (module M00051, partly present):
1) L-Glutamine => Carbamoyl phosphate. 2 ATP + L-Glutamine + HCO3- + H2O <=> 2 ADP + Orthophosphate + L-Glutamate + Carbamoyl phosphate (R00575, EC 6.3.5.5). Catalysed by carbamoyl-phosphate synthase large subunit: carB (NCTC11636_00318); carbamoyl-phosphate synthase small subunit: carA (NCTC11636_00317).
2) Carbamoyl phosphate => N-Carbamoyl-L-aspartate. Carbamoyl phosphate + L-Aspartate <=> Orthophosphate + N-Carbamoyl-L-aspartate (R01397, EC 2.1.3.2). Catalysed by aspartate carbamoyltransferase catalytic subunit: pyrB (NCTC11636_00315).
3) N-Carbamoyl-L-aspartate => (S)-Dihydroorotate. (S)-Dihydroorotate + H2O <=> N-Carbamoyl-L-aspartate (R01993, EC 3.5.2.3). Catalysed by dihydroorotase: pyrC (NCTC11636_00316).
4) (S)-Dihydroorotate => Orotate. (S)-Dihydroorotate + Quinone <=> Orotate + Hydroquinone (R01868, EC 1.3.5.2). Catalysed by dihydroorotate dehydrogenase: pyrD (NCTC11636_00616).
5) Orotate + 5-Phospho-alpha-D-ribose 1-diphosphate => Orotidine 5'-phosphate. Orotidine 5'-phosphate + Diphosphate <=> Orotate + 5-Phospho-alpha-D-ribose 1-diphosphate (R01870, EC 2.4.2.10). Catalysed by orotate phosphoribosyltransferase: pyrE (NCTC11636_01437).
6) Orotidine 5'-phosphate => UMP. Orotidine 5'-phosphate <=> UMP + CO2 (R00965, EC 4.1.1.23). Catalysed by orotidine-5'-phosphate decarboxylase: NCTC11636_00319.

Pantothenate biosynthesis, valine/L-aspartate => pantothenate (module M00119, partly present):
1) L-Valine <=> 3-Methyl-2-oxobutanoic acid. L-Valine + 2-Oxoglutarate <=> 3-Methyl-2-oxobutanoic acid + L-Glutamate (R01214, EC 2.6.1.42). Catalysed by branched-chain amino acid aminotransferase: ilvE (NCTC11636_02605).
2) 3-Methyl-2-oxobutanoic acid => 2-Dehydropantoate. 5,10-Methylenetetrahydrofolate + 3-Methyl-2-oxobutanoic acid + H2O <=> Tetrahydrofolate + 2-Dehydropantoate (R01226, EC 2.1.2.11). Catalysed by 3-methyl-2-oxobutanoate hydroxymethyltransferase: panB (NCTC11636_00226).
3) 2-Dehydropantoate => (R)-Pantoate. Reaction R02472. No gene is listed for this step.
4) New starting compound: L-Aspartate => beta-Alanine. L-Aspartate <=> beta-Alanine + CO2 (R00489, EC 4.1.1.11). Catalysed by aspartate 1-decarboxylase: panD (NCTC11636_01231).
5) (R)-Pantoate + beta-Alanine => Pantothenate. ATP + (R)-Pantoate + beta-Alanine <=> AMP + Diphosphate + Pantothenate (R02473, EC 6.3.2.1). Catalysed by pantoate--beta-alanine ligase: panC (NCTC11636_01232).

Further reactions:
  Uroporphyrinogen III => Precorrin 2. 2 S-Adenosyl-L-methionine + Uroporphyrinogen III <=> 2 S-Adenosyl-L-homocysteine + Precorrin 2 (R03194, EC 2.1.1.107). Catalysed by uroporphyrin-III C-methyltransferase: cysG (NCTC11636_00688).
  Malonyl-[acp] methyl ester => 3-Ketoglutaryl-[acp] methyl ester. Malonyl-[acp] methyl ester + Malonyl-[acyl-carrier protein] <=> 3-Ketoglutaryl-[acp] methyl ester + CO2 + Acyl-carrier protein (R10115, EC 2.3.1.179). Catalysed by 3-oxoacyl-[acyl-carrier-protein] synthase II: kasB (NCTC11636_00190).
  3-Ketoglutaryl-[acp] methyl ester => 3-Hydroxyglutaryl-[acp] methyl ester. 3-Ketoglutaryl-[acp] methyl ester + NADPH + H+ <=> 3-Hydroxyglutaryl-[acp] methyl ester + NADP+ (R10116, EC 1.1.1.100). Catalysed by 3-oxoacyl-[acyl-carrier protein] reductase: NCTC11636_02508.
  Glutaryl-[acp] methyl ester => 3-Ketopimeloyl-[acp] methyl ester. Glutaryl-[acp] methyl ester + Malonyl-[acyl-carrier protein] <=> 3-Ketopimeloyl-[acp] methyl ester + CO2 + Acyl-carrier protein (R10119, EC 2.3.1.179). Catalysed by 3-oxoacyl-[acyl-carrier-protein] synthase II: kasB.
  3-Ketopimeloyl-[acp] methyl ester => 3-Hydroxypimeloyl-[acp] methyl ester. 3-Ketopimeloyl-[acp] methyl ester + NADPH + H+ <=> 3-Hydroxypimeloyl-[acp] methyl ester + NADP+ (R10120, EC 1.1.1.100). Catalysed by 3-oxoacyl-[acyl-carrier protein] reductase: NCTC11636_02508.
  Riboflavin => FMN. ATP + Riboflavin <=> ADP + FMN (R00549, EC 2.7.1.26). Catalysed by riboflavin kinase / FMN adenylyltransferase: ribF (NCTC11636_00756).
  FMN => FAD. ATP + FMN <=> Diphosphate + FAD (R00161, EC 2.7.7.2). Catalysed by riboflavin kinase / FMN adenylyltransferase: ribF.
  Thiamin monophosphate => Thiamin diphosphate. ATP + Thiamin monophosphate <=> ADP + Thiamin diphosphate (R00617, EC 2.7.4.16). Catalysed by thiamine-monophosphate kinase: thiL (NCTC11636_00099).
  2-Methoxy-6-all-trans-polyprenyl-1,4-benzoquinol => 5-Methoxy-2-methyl-3-(all-trans-polyprenyl)benzene-1,4-diol. S-Adenosyl-L-methionine + 2-Methoxy-6-all-trans-polyprenyl-1,4-benzoquinol <=> S-Adenosyl-L-homocysteine + 5-Methoxy-2-methyl-3-(all-trans-polyprenyl)benzene-1,4-diol (R09737, EC 2.1.1.201). Catalysed by demethylmenaquinone methyltransferase / 2-methoxy-6-polyprenyl-1,4-benzoquinol methylase: ubiE_2.
  Nicotinate D-ribonucleotide => Deamino-NAD+. ATP + Nicotinate D-ribonucleotide <=> Diphosphate + Deamino-NAD+ (R03005, EC 2.7.7.18). Catalysed by nicotinate-nucleotide adenylyltransferase: nadD (NCTC11636_00137).
  Deamino-NAD+ => NAD+. ATP + Deamino-NAD+ + L-Glutamine + H2O <=> AMP + Diphosphate + NAD+ + L-Glutamate (R00257, EC 6.3.5.1). Catalysed by NAD+ synthase (glutamine-hydrolysing): nadE (NCTC11636_02031).
  D-Fructose 6-phosphate => D-Mannose 6-phosphate. D-Mannose 6-phosphate <=> D-Fructose 6-phosphate (R00772, EC 5.3.1.8). Catalysed by mannose-6-phosphate isomerase: manA (NCTC11636_02386).
  6-(Hydroxymethyl)-7,8-dihydropterin => Dihydropteroate. 6-(Hydroxymethyl)-7,8-dihydropterin + 4-Aminobenzoate <=> Dihydropteroate + H2O (R03066, EC 2.5.1.15). Catalysed by dihydropteroate synthase: folP1 (NCTC11636_01238).
  6-Hydroxymethyl-7,8-dihydropterin diphosphate => Dihydropteroate. 6-Hydroxymethyl-7,8-dihydropterin diphosphate + 4-Aminobenzoate <=> Diphosphate + Dihydropteroate (R03067, EC 2.5.1.15). Catalysed by dihydropteroate synthase: folP1.
  Dihydropteroate => Dihydrofolate. ATP + Dihydropteroate + L-Glutamate <=> ADP + Orthophosphate + Dihydrofolate (R02237, EC 6.3.2.12, 6.3.2.17). Catalysed by dihydrofolate synthase / folylpolyglutamate synthase: fgs (NCTC11636_00819).
  Dihydrofolate <=> Tetrahydrofolate. Tetrahydrofolate + NAD+ <=> Dihydrofolate + NADH + H+ (R00936, EC 1.5.1.3). Catalysed by dihydrofolate reductase: dhfrIII (NCTC11636_02581).
  Dihydrofolate <=> Tetrahydrofolate. Tetrahydrofolate + NADP+ <=> Dihydrofolate + NADPH + H+ (R00939, EC 1.5.1.3). Catalysed by dihydrofolate reductase: dhfrIII.
  D-Glucose 1-phosphate => UDP-glucose. UTP + D-Glucose 1-phosphate <=> Diphosphate + UDP-glucose (R00289, EC 2.7.7.9). Catalysed by UTP--glucose-1-phosphate uridylyltransferase: NCTC11636_00430.
  UDP-glucose => UDP-glucuronate. UDP-glucose + H2O + 2 NAD+ <=> UDP-glucuronate + 2 NADH + 2 H+ (R00286, EC 1.1.1.22). Catalysed by UDPglucose 6-dehydrogenase: tuaD_1 (NCTC11636_02367).
  2-Oxo-3-hydroxy-4-phosphobutanoate <=> O-Phospho-4-hydroxy-L-threonine. O-Phospho-4-hydroxy-L-threonine + 2-Oxoglutarate <=> 2-Oxo-3-hydroxy-4-phosphobutanoate + L-Glutamate (R05085, EC 2.6.1.52). Catalysed by phosphoserine aminotransferase: serC (NCTC11636_01730).
  Thiamin monophosphate => Thiamine. Thiamin monophosphate + H2O <=> Thiamine + Orthophosphate (R02135, EC 3.1.3.1). Catalysed by alkaline phosphatase: phoB (NCTC11636_00309).
  Adenylated molybdopterin => Molybdoenzyme molybdenum cofactor. Adenylated molybdopterin + Molybdate <=> Molybdoenzyme molybdenum cofactor + AMP + H2O (R09735, EC 2.10.1.1). Catalysed by molybdopterin molybdotransferase: moeA (NCTC11636_02109).
  D-Ribose 5-phosphate + D-Glyceraldehyde 3-phosphate + L-Glutamine => Pyridoxal phosphate. D-Ribose 5-phosphate + D-Glyceraldehyde 3-phosphate + L-Glutamine <=> Pyridoxal phosphate + L-Glutamate + 3 H2O + Orthophosphate (R10089, EC 4.3.3.6). Catalysed by pyridoxal 5'-phosphate synthase pdxS subunit: pdxS (NCTC11636_00269); pyridoxal 5'-phosphate synthase pdxT subunit: pdxT (NCTC11636_00271).
  7,8-Dihydroneopterin 3'-triphosphate => 7,8-Dihydroneopterin. 7,8-Dihydroneopterin 3'-triphosphate + 3 H2O <=> 7,8-Dihydroneopterin + 3 Orthophosphate (R04620, EC 3.1.3.1). Catalysed by alkaline phosphatase: phoB.
  Phylloquinone => Phylloquinol. Phylloquinone + NADH + H+ <=> Phylloquinol + NAD+ (R03816, EC 1.6.5.2). Catalysed by NAD(P)H dehydrogenase (quinone): NCTC11636_01605; NAD(P)H dehydrogenase (quinone): qorB (NCTC11636_00347).
  Menaquinone => Menaquinol. Menaquinone + H+ + NADH <=> Menaquinol + NAD+ (R02964, EC 1.6.5.2). Catalysed by NAD(P)H dehydrogenase (quinone): NCTC11636_01605; NAD(P)H dehydrogenase (quinone): qorB.
  NAD+ => NADP+. ATP + NAD+ <=> ADP + NADP+ (R00104, EC 2.7.1.23). Catalysed by NAD+ kinase: ppnK (NCTC11636_00652).
  Dihydrofolate <=> Folate. Dihydrofolate + NAD+ <=> Folate + NADH + H+ (R02235, EC 1.5.1.3). Catalysed by dihydrofolate reductase: dhfrIII.
  Folate => Tetrahydrofolate. Tetrahydrofolate + 2 NAD+ <=> Folate + 2 NADH + 2 H+ (R00937, EC 1.5.1.3). Catalysed by dihydrofolate reductase: dhfrIII.
  Tetrahydrofolate <=> THF-L-glutamate. ATP + Tetrahydrofolate + L-Glutamate <=> ADP + Orthophosphate + THF-L-glutamate (R00942, EC 6.3.2.17). Catalysed by dihydrofolate synthase / folylpolyglutamate synthase: fgs.
  Folate => Tetrahydrofolate. Tetrahydrofolate + 2 NADP+ <=> Folate + 2 NADPH + 2 H+ (R00940, EC 1.5.1.3). Catalysed by dihydrofolate reductase: dhfrIII.
  Dihydrofolate <=> Folate. Dihydrofolate + NADP+ <=> Folate + NADPH + H+ (R02236, EC 1.5.1.3). Catalysed by dihydrofolate reductase: dhfrIII.
  Enzyme N6-(dihydrolipoyl)lysine <=> Enzyme N6-(lipoyl)lysine. Enzyme N6-(dihydrolipoyl)lysine + NAD+ <=> Enzyme N6-(lipoyl)lysine + NADH + H+ (R07618, EC 1.8.1.4). Catalysed by dihydrolipoyl dehydrogenase: pdhD (NCTC11636_00241).
  Pyridoxal <=> Pyridoxal phosphate. ATP + Pyridoxal <=> ADP + Pyridoxal phosphate (R00174, EC 2.7.1.35). Catalysed by pyridoxine kinase: pdxK (NCTC11636_01760).
  L-Methionine => S-Adenosyl-L-methionine. Orthophosphate + Diphosphate + S-Adenosyl-L-methionine <=> ATP + L-Methionine + H2O (R00177, EC 2.5.1.6). Catalysed by S-adenosylmethionine synthetase: metK (NCTC11636_00324).
  Nicotinamide => Nicotinate. Nicotinamide + H2O <=> Nicotinate + Ammonia (R01268, EC 3.5.1.19). Catalysed by nicotinamidase/pyrazinamidase: NCTC11636_02128.
  Nicotinate => Nicotinate D-ribonucleotide. Nicotinate D-ribonucleotide + Diphosphate + ADP + Orthophosphate <=> Nicotinate + 5-Phospho-alpha-D-ribose 1-diphosphate + ATP + H2O + H+ (R01724, EC 6.3.4.21). Catalysed by nicotinate phosphoribosyltransferase: NCTC11636_00008.
  Pyridoxine <=> Pyridoxine phosphate. ATP + Pyridoxine <=> ADP + Pyridoxine phosphate (R01909, EC 2.7.1.35). Catalysed by pyridoxine kinase: pdxK.
  L-Cysteine => [Enzyme]-S-sulfanylcysteine. [Enzyme]-cysteine + L-Cysteine <=> [Enzyme]-S-sulfanylcysteine + L-Alanine (R07460, EC 2.8.1.7). Catalysed by cysteine desulfurase: iscS (NCTC11636_02551).
  7,8-Dihydrobiopterin => Tetrahydrobiopterin. Tetrahydrobiopterin + NADP+ <=> 7,8-Dihydrobiopterin + NADPH + H+ (R11765, EC 1.5.1.3). Catalysed by dihydrofolate reductase: dhfrIII.
  THF-polyglutamate <=> THF-polyglutamate. ATP + THF-polyglutamate(n) + L-Glutamate <=> ADP + Orthophosphate + THF-polyglutamate(n+1) (R04241, EC 6.3.2.17). Catalysed by dihydrofolate synthase / folylpolyglutamate synthase: fgs.

Modules complete in this genome:
  Adenine ribonucleotide biosynthesis, IMP => ADP,ATP (M00049)
  Pyrimidine ribonucleotide biosynthesis, UMP => UDP/UTP,CDP/CTP (M00052)
  C1-unit interconversion, prokaryotes (M00140)
  Coenzyme A biosynthesis, pantothenate => CoA (M00120)
  Lipoic acid biosynthesis, plants and bacteria, octanoyl-ACP => dihydrolipoyl-E2/H (M00881)
  Pyridoxal phosphate biosynthesis, R5P + glyceraldehyde-3P + glutamine => pyridoxal-P (M00916)
